Methane metabolism - Amycolatopsis sp. cg5
KEGG pathway amyo00680
Organism: Amycolatopsis sp. cg5
Derived from the reference map by orthology, which does not show that the pathway is active here.
Only part of this genome's gene assignments is listed here.
Class: Metabolism > Energy metabolism

Methane is metabolized principally by methanotrophs and methanogens in the global carbon cycle. Methanotrophs consume methane as the only source of carbon, while methanogens produce methane as a metabolic byproduct. Methylotrophs, which are microorganisms that can obtain energy for growth by oxidizing one-carbon compounds, such as methanol and methane, are situated between methanotrophs and methanogens. Methanogens can obtain energy for growth by converting a limited number of substrates to methane under anaerobic conditions. Three types of methanogenic pathways are known: CO2 to methane, methanol to methane, and acetate to methane. Methanogens use 2-mercaptoethanesulfonate (CoM; coenzyme M) as the terminal methyl carrier in methanogenesis and have four enzymes for CoM biosynthesis. Coenzyme B-Coenzyme M heterodisulfide reductase (Hdr), requiring for the final reaction steps of methanogenic pathway, is divided into two types: cytoplasmic HdrABC in most methanogens and membrane-bound HdrED in Methanosarcina species. In methanotrophs and methyltrophs methane is oxidized to form formaldehyde, which is at the diverging point for further oxidation to CO2 for energy source and assimilation for biosynthesis. There are three pathways that convert formaldehyde to C2 or C3 compounds: serine pathway, ribulose monophosphate pathway, and xylulose monophosphate pathway. The first two pathways are found in prokaryotes and the third is found in yeast. As a special case of methylotrophs, various amines can be used as carbon sources in trimethylamine metabolism.

Serine biosynthesis, glycerate-3P => serine (module M00020, partly present):
(1) 3-Phospho-D-glycerate => 3-Phosphonooxypyruvate. Reaction R01513.
(2) 3-Phosphonooxypyruvate => O-Phospho-L-serine. O-Phospho-L-serine + 2-Oxoglutarate <=> 3-Phosphonooxypyruvate + L-Glutamate (R04173, EC 2.6.1.52). Catalysed by phosphoserine aminotransferase: serC (AB5J62_38195).
(3) O-Phospho-L-serine => L-Serine. O-Phospho-L-serine + H2O <=> L-Serine + Orthophosphate (R00582, EC 3.1.3.3). Catalysed by phosphoserine phosphatase: serB (AB5J62_34360).

Further reactions:
  (2S)-Lactyl-2-diphospho-5'-guanosine + 7,8-Didemethyl-8-hydroxy-5-deazariboflavin => Coenzyme F420-0. 7,8-Didemethyl-8-hydroxy-5-deazariboflavin + (2S)-Lactyl-2-diphospho-5'-guanosine <=> Coenzyme F420-0 + GMP (R09398, EC 2.7.8.28). Catalysed by LPPG:FO 2-phospho-L-lactate transferase: cofD (AB5J62_04085).
  D-Fructose 1,6-bisphosphate => D-Fructose 6-phosphate. D-Fructose 1,6-bisphosphate + H2O <=> D-Fructose 6-phosphate + Orthophosphate (R00762, EC 3.1.3.11). Catalysed by fructose-1,6-bisphosphatase II: glpX (AB5J62_36285).
  Enolpyruvoyl-2-diphospho-5'-guanosine + 7,8-Didemethyl-8-hydroxy-5-deazariboflavin => Dehydro coenzyme F420-0. Enolpyruvoyl-2-diphospho-5'-guanosine + 7,8-Didemethyl-8-hydroxy-5-deazariboflavin <=> GMP + Dehydro coenzyme F420-0 (R12648, EC 2.7.8.28). Catalysed by LPPG:FO 2-phospho-L-lactate transferase: cofD.
